Aminosugar metabolism in Escherichia coli ARS4 2123
Subsystem of AGORA2 Escherichia coli ARS4 2123, a genome-scale metabolic model of Escherichia coli ARS4 2123, version 2.01. It holds 18 reactions and 31 genes.

- N-acetylneuraminate -> N-acetyl-D-mannosamine + Pyruvate in the cytosol. N-Acetylneuraminate lyase (EC 4.1.3.3), encoded by (WP_000224714.1 or ECARS42123_RS06280) or (ECARS42123_RS06280 or WP_000224714.1). Rhea 23299; KEGG R01811; MetaNetX MNXR95296.
- N-acetyl-D-mannosamine + ATP -> N-acetyl-D-mannosamine 6-phosphate(2-) + ADP + H+ in the cytosol. N-Acetyl-D-Mannosamine Kinase (EC 2.7.1.60), encoded by ECARS42123_RS06295 or WP_000209053.1. Rhea 25256; KEGG R02705; MetaNetX MNXR95805.
- N-acetyl-D-mannosamine 6-phosphate(2-) <-> N-acetyl-D-glucosamine 6-phosphate(2-) in the cytosol. N-acetylmannosamine 6-phosphate epimerase (EC 5.1.3.9), encoded by ECARS42123_RS06290. MetaNetX MNXR81674.
- N-acetyl-D-glucosamine 6-phosphate(2-) <-> N-Acetyl-D-glucosamine 1-phosphate in the cytosol. Phosphoacetylglucosamine Mutase (EC 5.4.2.3), encoded by ECARS42123_RS22825 or WP_000090650.1 or WP_000816471.1. MetaNetX MNXR95250.
- N-Acetyl-D-glucosamine 1-phosphate + H+ + UTP -> Diphosphate + UDP-N-acetyl-alpha-D-glucosamine(2-) in the cytosol. UDP-N-Acetylglucosamine Diphosphorylase (EC 2.7.7.23), encoded by 1005563.3.4124_5_4.peg. MetaNetX MNXR105033.
- UDP-N-acetyl-alpha-D-glucosamine(2-) <-> UDP-N-acetyl-D-mannosamine in the cytosol. UDP-N-acetylglucosamine 2-epimerase (EC 5.1.3.14), encoded by ECARS42123_RS03595. MetaNetX MNXR55976.
- H2O + 2 NAD+ + UDP-N-acetyl-D-mannosamine -> 3 H+ + 2 NADH + UDP-N-acetyl-D-mannosaminouronate in the cytosol. UDP-N-acetyl-D-mannosamine oxidoreductase (EC 1.1.1.336), encoded by ECARS42123_RS03590 or WP_000006611.1. MetaNetX MNXR55975.
- H2O + UDP-N-acetyl-alpha-D-glucosamine(2-) <-> N-acetyl-D-mannosamine + H+ + UDP in the cytosol. UDP-N-acetyl-D-glucosamine 2-epimerase (Hydrolysis) (EC 3.2.1.183, 5.1.3.14, 5.1.3.7), encoded by ECARS42123_RS03595. KEGG R00414; MetaNetX MNXR105025.
- N-acetyl-D-mannosamine + phosphate <-> N-acetyl-D-mannosamine 6-phosphate(2-) + H2O in the cytosol. N-Acetyl-D-mannosamine 6-phosphate hydrolase, encoded by WP_001298457.1.
- UDP-N-acetyl-alpha-D-glucosamine(2-) <-> UDP-N-acetyl-D-galactosamine(2-) in the cytosol. UDP-N-Acetylglucosamine 4-Epimerase (EC 5.1.3.7), encoded by (ECARS42123_RS19445 or WP_000999475.1) or (ECARS42123_RS12220 or WP_001265446.1 or ECARS42123_RS19445). MetaNetX MNXR55978.
- (R)-3-Hydroxytetradecanoyl-[acyl-carrier protein] + UDP-N-acetyl-alpha-D-glucosamine(2-) <-> acyl carrier protein + UDP-3-O-(3-hydroxytetradecanoyl)-N-acetylglucosamine in the cytosol. UDP-N-acetylglucosamine acyltransferase (EC 2.3.1.129), encoded by ECARS42123_RS21870 or WP_000565966.1. MetaNetX MNXR38095.
- Phosphoenolpyruvate + UDP-N-acetyl-alpha-D-glucosamine(2-) <-> phosphate + UDP-N-acetyl-3-O-(1-carboxyvinyl)-D-glucosamine in the cytosol. UDP-N-acetylglucosamine 1-carboxyvinyltransferase (EC 2.5.1.7), encoded by WP_000357280.1 or ECARS42123_RS06420. MetaNetX MNXR55980.
- N-acetyl-D-glucosamine 6-phosphate(2-) + H2O -> Acetate + D-Glucosamine 6-phosphate in the cytosol. N-Acetylglucosamine-6-Phosphate Deacetylase (EC 3.5.1.25), encoded by WP_000271165.1 or ECARS42123_RS19775 or WP_001346706.1. Rhea 22939; KEGG R02059; MetaNetX MNXR95528.
- D-Glucosamine 6-phosphate + H2O -> D-Fructose 6-phosphate + Ammonium in the cytosol. Glucosamine-6-Phosphate Deaminase (EC 3.5.99.6), encoded by ECARS42123_RS19770 or WP_000766875.1 or WP_001237072.1. Rhea 12175; KEGG R00765; MetaNetX MNXR99905.
- D-Fructose 6-phosphate + L-glutamine -> D-Glucosamine 6-phosphate + L-glutamate in the cytosol. Glutamine-Fructose-6-Phosphate Transaminase (EC 2.6.1.16), encoded by 1005563.3.4123.peg. MetaNetX MNXR100107.
- N,N-diacetylchitobiose + H2O <-> 2 N-acetyl-D-glucosamine in the cytosol. Hexosaminidase (EC 3.2.1.52), encoded by WP_000529284.1. MetaNetX MNXR5635.
- UDP-glucosamine <-> UDP-galactosamine in the cytosol. UDPglucosamine 4-epimerase, encoded by ECARS42123_RS19445 or WP_001265446.1 or ECARS42123_RS12220.
- ATP + D-Glucosamine -> ADP + D-Glucosamine 6-phosphate + H+ in the cytosol. Hexokinase (D-Glucosamine:ATP) (EC 2.7.1.1, 2.7.1.8), encoded by WP_001208157.1 or ECARS42123_RS11635. Rhea 10951; KEGG R01961; MetaNetX MNXR100613.